SRR9219852.asm1 (Gibbons-Lab/2021_microbiome_course_data): Glycine, serine and threonine metabolism
Organism: an organism or community that the file does not name
8 reactions and 16 genes.
The model file names no subsystems; reactions are grouped by the subsystem or pathway that their identifiers have in BiGG, VMH, KEGG or MetaCyc, so a group may be only a fragment of its pathway.

1. CHOLD3
   Choline + NADP+ -> Betaine aldehyde + H+ + NADPH  (cytosol)
   Genes: k141_59_74 or k141_70_95

2. BEF
   Betaine aldehyde + FAD + H2O -> FADH2 + Glycine betaine + H+  (cytosol)
   Genes: k141_20_24

3. Betaine-aldehyde dehydrogenase (BETALDHx), EC 1.2.1.8
   Betaine aldehyde + H2O + NAD+ -> Glycine betaine + 2 H+ + NADH  (cytosol)
   Genes: k141_20_23 or k141_47_224 or k141_53_22

4. DABAAT, EC 2.6.1.76
   L-2,4-Diaminobutanoate + 2-Oxoglutarate + H+ -> L-Aspartate 4-semialdehyde + L-Glutamate  (cytosol)
   Genes: k141_77_54

5. Glycine-cleavage complex (GCCa), EC 1.4.4.2
   Glycine + H+ + Lipoylprotein S2X -> S Aminomethyldihydrolipoylprotein CH6NS2X + CO2  (cytosol)
   Genes: k141_77_253 or (k141_77_251 and k141_77_253) or (k141_77_252 and k141_77_253) or (k141_77_252 and k141_77_253 and k141_82_288)

6. 2-Oxobutanoate dehydrogenase, cytosolic (OBDHc)
   2-Oxobutanoate + CoA + NAD+ -> CO2 + NADH + Propanoyl-CoA  (cytosol)
   Genes: (k141_20_30 and k141_82_287) or (k141_82_287 and k141_82_288)

7. Serine racemase (SERR), EC 5.1.1.10, 5.1.1.18
   L-Serine <-> D-Serine  (cytosol)
   Genes: k141_71_113 or k141_80_3

8. L-serine ammonia-lyase (SER_AL), EC 4.3.1.15, 4.3.1.17, 4.3.1.19
   L-Serine -> H+ + Ammonia + Pyruvate  (cytosol)
   Genes: k141_33_25